# Cardiolipin Biosynthesis CL(a-15:0/16:0/i-19:0/i-19:0) (SMP0235099)

Organism: Homo sapiens
Category: Metabolite Pathway / Metabolic

## Summary
Cardiolipin (CL) is an important component of the inner mitochondrial membrane where it constitutes about 20% of the total lipid composition. It is essential for the optimal function of numerous enzymes that are involved in mitochondrial energy metabolism (Wikipedia). Cardiolipin biosynthesis occurs mainly in the mitochondria, but there also exists an alternative synthesis route for CDP-diacylglycerol that takes place in the endoplasmic reticulum. This second route may supplement this pathway. All membrane-localized enzymes are coloured dark green in the image. First, dihydroxyacetone phosphate (or glycerone phosphate) from glycolysis is used by the cytosolic enzyme glycerol-3-phosphate dehydrogenase [NAD(+)] to synthesize sn-glycerol 3-phosphate. Second, the mitochondrial outer membrane enzyme glycerol-3-phosphate acyltransferase esterifies an acyl-group to the sn-1 position of sn-glycerol 3-phosphate to form 1-acyl-sn-glycerol 3-phosphate (lysophosphatidic acid or LPA). Third, the enzyme 1-acyl-sn-glycerol-3-phosphate acyltransferase converts LPA into phosphatidic acid (PA or 1,2-diacyl-sn-glycerol 3-phosphate) by esterifying an acyl-group to the sn-2 position of the glycerol backbone. PA is then transferred to the inner mitochondrial membrane to continue cardiolipin synthesis. Fourth, magnesium-dependent phosphatidate cytidylyltransferase catalyzes the conversion of PA into CDP-diacylglycerol. Fifth, CDP-diacylglycerol--glycerol-3-phosphate 3-phosphatidyltransferase synthesizes phosphatidylglycerophosphate (PGP). Sixth, phosphatidylglycerophosphatase and protein-tyrosine phosphatase dephosphorylates PGP to form phosphatidylglycerol (PG). Last, cardiolipin synthase catalyzes the synthesis of cardiolipin by transferring a phosphatidyl group from a second CDP-diacylglycerol to PG. It requires a divalent metal cation cofactor.

## Proteins
Glycerol-3-phosphate dehydrogenase [NAD(+)], cytoplasmic (GPD1, P21695); 1-Acyl-sn-glycerol-3-phosphate acyltransferase epsilon (AGPAT5, Q9NUQ2); Phosphatidate cytidylyltransferase 2 (CDS2, O95674); CDP-diacylglycerol--glycerol-3-phosphate 3-phosphatidyltransferase, mitochondrial (PGS1, Q32NB8); Phosphatidylglycerophosphatase and protein-tyrosine phosphatase 1 (PTPMT1, Q8WUK0); Cardiolipin synthase (CRLS1, Q9UJA2); Glycerol-3-phosphate acyltransferase

## Genes in the diagram
GPAM

## Metabolites
Anteisopentadecanoyl-CoA; CDP-DG(i-19:0/i-19:0); Coenzyme A; Cytidine monophosphate; Cytidine triphosphate; Dihydroxyacetone phosphate; Glycerol 3-phosphate; Hydrogen Ion; NAD; NADH; PG(16:0/16:0); Phosphate; Pyrophosphate; Water

## Reactions among these elements
1. Dihydroxyacetone phosphate + NADH => Glycerol 3-phosphate + NAD; enzyme: Glycerol-3-phosphate dehydrogenase [NAD(+)], cytoplasmic (GPD1)

## References
PMID 16678169, PMID 21173190, PMID 22409430, PMID 18238778, PMID 16460752, PMID 24549054, PMID 7772607, PMID 14702039, PMID 17974005